Primary bile acid biosynthesis in Enterococcus sp. HSIEG1
Subsystem of 1316414.3 (emmamglass/PATHGENN), a genome-scale metabolic model of Enterococcus sp. HSIEG1. It holds 4 reactions and 2 genes.
The model file names no subsystems; reactions are grouped by the subsystem or pathway that their identifiers have in BiGG, VMH, KEGG or MetaCyc, so a group may be only a fragment of its pathway.
Gene identifiers with a prefix, such as cbb:CLD_2374, appear to be sequence matches in KEGG and can belong to other species.

reaction | equation | compartment | EC | gene rule | PMID
Glycochenodeoxycholate amidohydrolase | Glycochenodeoxycholate + H2O <=> Chenodiol + Glycine | cytosol | 3.5.1.24 | cbb:CLD_2374 or efm:M7W_1078 | -
Glycocholate amidohydrolase | Glycocholate + H2O <=> Cholate + Glycine | cytosol | 3.5.1.24 | cbb:CLD_2374 or efm:M7W_1078 | -
Taurocholate amidohydrolase | Taurocholate + H2O <=> Taurine + Cholate | cytosol | 3.5.1.24 | cbb:CLD_2374 or efm:M7W_1078 | -
chenodeoxycholoyltaurine amidohydrolase | Taurochenodeoxycholate + H2O <=> Taurine + Chenodiol | cytosol | 3.5.1.24, 3.5.1.74 | cbb:CLD_2374 or efm:M7W_1078 | -

Genes: cbb:CLD_2374, efm:M7W_1078